Glycerolipid metabolism in an organism or community that the file does not name
Subsystem of bin12.mdl (vicru93/Community-scale-metabolic-modelling-in-AD), a genome-scale metabolic model of an organism or community that the file does not name. It holds 4 reactions and 15 genes.
The model file names no subsystems; reactions are grouped by the subsystem or pathway that their identifiers have in BiGG, VMH, KEGG or MetaCyc, so a group may be only a fragment of its pathway.

1. ATP:glycerol 3-phosphotransferase (rxn00615_c0), EC 2.7.1.30
   ATP + Glycerol => ADP + H+ + Glycerol-3-phosphate  (cytosol)
   Genes: g_CALWZE01_s_.CDS.2211 and g_CALWZE01_s_.CDS.2110 and g_CALWZE01_s_.CDS.2211_mRNA and g_CALWZE01_s_.CDS.2110_mRNA
   Rhea 21647; KEGG R00847; MetaNetX MNXR100348

2. Glycerol:NAD+ oxidoreductase (rxn00763_c0), EC 1.1.1.1, 1.1.1.21, 1.1.1.-, 1.1.1.72
   NAD + Glycerol <=> NADH + H+ + D-Glyceraldehyde  (cytosol)
   Genes: g_CALWZE01_s_.CDS.321_mRNA and g_CALWZE01_s_.CDS.321 and g_CALWZE01_s_.CDS.1975
   Rhea 30030; KEGG R01036; MetaNetX MNXR95709

3. D-Glyceraldehyde:NAD+ oxidoreductase (rxn01286_c0), EC 1.2.1.3
   H2O + NAD + D-Glyceraldehyde => NADH + 2 H+ + Glycerate  (cytosol)
   Genes: g_CALWZE01_s_.CDS.79 and g_CALWZE01_s_.CDS.781 and g_CALWZE01_s_.CDS.781_mRNA and g_CALWZE01_s_.CDS.79_mRNA
   Rhea 36048, 30784; KEGG R01752; MetaNetX MNXR141907, MNXR100310

4. ATP:glycerone phosphotransferase (rxn00744_c0), EC 2.7.1.29
   ATP + Glycerone => ADP + H+ + Glycerone-phosphate  (cytosol)
   Genes: (g_CALWZE01_s_.CDS.545 and g_CALWZE01_s_.CDS.545_mRNA) or g_CALWZE01_s_.CDS.2386 or g_CALWZE01_s_.CDS.2387
   Rhea 15774, 15776; KEGG R01011; MetaNetX MNXR97361